irreversible_cochliobolus_maize_leaf_community (niazchebuet/mazie_CH): Reactions with no subsystem (part 64 of 174)
Organism: an organism or community that the file does not name
3767 reactions and 3447 genes.

1546. (fwd) (MR00778[c]_FWD)
   Cis-Delta9-Montanoyl-Acps + Malonyl-[Acyl-Carrier Protein] -> Cis-Delta11-3-Oxo-Melissoyl-Acps + CO2 + Holo-Acp-Synthases  (cytosol)
   Genes: GRMZM2G003190 or GRMZM2G012863 or GRMZM2G003190 or GRMZM2G168956 or GRMZM2G003190 or fae2 or GRMZM2G003190 or GRMZM2G111677 or GRMZM2G003190 or GRMZM5G854500 or GRMZM2G003190 or GRMZM2G151476 or GRMZM2G003190 or GRMZM2G152105 or GRMZM2G003190 or GRMZM2G104626 or GRMZM2G003190 or AC233893.1_FGP003 or GRMZM2G003190 or GRMZM2G036411 or GRMZM2G003190 or GRMZM2G060481 or GRMZM2G003190 or GRMZM2G393897 or GRMZM2G003190 or GRMZM2G108894 or GRMZM2G003190 or GRMZM2G072205 or GRMZM2G003190 or GRMZM2G135498 or GRMZM2G003190 or GRMZM2G168304 or GRMZM2G003190 or GRMZM2G160417 or GRMZM2G003190 or GRMZM2G156620 or GRMZM2G003190 or GRMZM2G477683 or GRMZM2G003190 or GRMZM2G007757 or GRMZM2G003190 or GRMZM2G569948 or GRMZM2G003190 or GRMZM5G894016 or GRMZM2G003190 or GRMZM2G003501 or GRMZM2G003190 or GRMZM2G062718 or GRMZM2G003190 or GRMZM2G409312 or GRMZM2G003190 or GRMZM2G022563 or GRMZM2G003190 or GRMZM2G124335 or GRMZM2G003190 or GRMZM2G445602 or GRMZM2G003190 or GRMZM2G164974 or GRMZM2G003190 or GRMZM2G149636 or GRMZM2G003190 or GRMZM2G003138 or GRMZM2G003190 or GRMZM2G063024 or GRMZM2G003190 or GRMZM2G380650 or GRMZM2G003190 or GRMZM2G167438 or GRMZM2G012863 or GRMZM2G168956 or GRMZM2G012863 or fae2 or GRMZM2G012863 or GRMZM2G111677 or GRMZM2G012863 or GRMZM5G854500 or GRMZM2G012863 or GRMZM2G151476 or GRMZM2G012863 or GRMZM2G152105 or GRMZM2G012863 or GRMZM2G104626 or GRMZM2G012863 or AC233893.1_FGP003 or GRMZM2G012863 or GRMZM2G036411 or GRMZM2G012863 or GRMZM2G060481 or GRMZM2G012863 or GRMZM2G393897 or GRMZM2G012863 or GRMZM2G108894 or GRMZM2G012863 or GRMZM2G072205 or GRMZM2G012863 or GRMZM2G135498 or GRMZM2G012863 or GRMZM2G168304 or GRMZM2G012863 or GRMZM2G160417 or GRMZM2G012863 or GRMZM2G156620 or GRMZM2G012863 or GRMZM2G477683 or GRMZM2G012863 or GRMZM2G007757 or GRMZM2G012863 or GRMZM2G569948 or GRMZM2G012863 or GRMZM5G894016 or GRMZM2G012863 or GRMZM2G003501 or GRMZM2G012863 or GRMZM2G062718 or GRMZM2G012863 or GRMZM2G409312 or GRMZM2G012863 or GRMZM2G022563 or GRMZM2G012863 or GRMZM2G124335 or GRMZM2G012863 or GRMZM2G445602 or GRMZM2G012863 or GRMZM2G164974 or GRMZM2G012863 or GRMZM2G149636 or GRMZM2G012863 or GRMZM2G003138 or GRMZM2G012863 or GRMZM2G063024 or GRMZM2G012863 or GRMZM2G380650 or GRMZM2G012863 or GRMZM2G167438 or GRMZM2G168956 or fae2 or GRMZM2G168956 or GRMZM2G111677 or GRMZM2G168956 or GRMZM5G854500 or GRMZM2G168956 or GRMZM2G151476 or GRMZM2G168956 or GRMZM2G152105 or GRMZM2G168956 or GRMZM2G104626 or GRMZM2G168956 or AC233893.1_FGP003 or GRMZM2G168956 or GRMZM2G036411 or GRMZM2G168956 or GRMZM2G060481 or GRMZM2G168956 or GRMZM2G393897 or GRMZM2G168956 or GRMZM2G108894 or GRMZM2G168956 or GRMZM2G072205 or GRMZM2G168956 or GRMZM2G135498 or GRMZM2G168956 or GRMZM2G168304 or GRMZM2G168956 or GRMZM2G160417 or GRMZM2G168956 or GRMZM2G156620 or GRMZM2G168956 or GRMZM2G477683 or GRMZM2G168956 or GRMZM2G007757 or GRMZM2G168956 or GRMZM2G569948 or GRMZM2G168956 or GRMZM5G894016 or GRMZM2G168956 or GRMZM2G003501 or GRMZM2G168956 or GRMZM2G062718 or GRMZM2G168956 or GRMZM2G409312 or GRMZM2G168956 or GRMZM2G022563 or GRMZM2G168956 or GRMZM2G124335 or GRMZM2G168956 or GRMZM2G445602 or GRMZM2G168956 or GRMZM2G164974 or GRMZM2G168956 or GRMZM2G149636 or GRMZM2G168956 or GRMZM2G003138 or GRMZM2G168956 or GRMZM2G063024 or GRMZM2G168956 or GRMZM2G380650 or GRMZM2G168956 or GRMZM2G167438 or fae2 or GRMZM2G111677 or fae2 or GRMZM5G854500 or fae2 or GRMZM2G151476 or fae2 or GRMZM2G152105 or fae2 or GRMZM2G104626 or fae2 or AC233893.1_FGP003 or fae2 or GRMZM2G036411 or fae2 or GRMZM2G060481 or fae2 or GRMZM2G393897 or fae2 or GRMZM2G108894 or fae2 or GRMZM2G072205 or fae2 or GRMZM2G135498 or fae2 or GRMZM2G168304 or fae2 or GRMZM2G160417 or fae2 or GRMZM2G156620 or fae2 or GRMZM2G477683 or fae2 or GRMZM2G007757 or fae2 or GRMZM2G569948 or fae2 or GRMZM5G894016 or fae2 or GRMZM2G003501 or fae2 or GRMZM2G062718 or fae2 or GRMZM2G409312 or fae2 or GRMZM2G022563 or fae2 or GRMZM2G124335 or fae2 or GRMZM2G445602 or fae2 or GRMZM2G164974 or fae2 or GRMZM2G149636 or fae2 or GRMZM2G003138 or fae2 or GRMZM2G063024 or fae2 or GRMZM2G380650 or fae2 or GRMZM2G167438 or GRMZM2G111677 or GRMZM5G854500 or GRMZM2G111677 or GRMZM2G151476 or GRMZM2G111677 or GRMZM2G152105 or GRMZM2G111677 or GRMZM2G104626 or GRMZM2G111677 or AC233893.1_FGP003 or GRMZM2G111677 or GRMZM2G036411 or GRMZM2G111677 or GRMZM2G060481 or GRMZM2G111677 or GRMZM2G393897 or GRMZM2G111677 or GRMZM2G108894 or GRMZM2G111677 or GRMZM2G072205 or GRMZM2G111677 or GRMZM2G135498 or GRMZM2G111677 or GRMZM2G168304 or GRMZM2G111677 or GRMZM2G160417 or GRMZM2G111677 or GRMZM2G156620 or GRMZM2G111677 or GRMZM2G477683 or GRMZM2G111677 or GRMZM2G007757 or GRMZM2G111677 or GRMZM2G569948 or GRMZM2G111677 or GRMZM5G894016 or GRMZM2G111677 or GRMZM2G003501 or GRMZM2G111677 or GRMZM2G062718 or GRMZM2G111677 or GRMZM2G409312 or GRMZM2G111677 or GRMZM2G022563 or GRMZM2G111677 or GRMZM2G124335 or GRMZM2G111677 or GRMZM2G445602 or GRMZM2G111677 or GRMZM2G164974 or GRMZM2G111677 or GRMZM2G149636 or GRMZM2G111677 or GRMZM2G003138 or GRMZM2G111677 or GRMZM2G063024 or GRMZM2G111677 or GRMZM2G380650 or GRMZM2G111677 or GRMZM2G167438 or GRMZM5G854500 or GRMZM2G151476 or GRMZM5G854500 or GRMZM2G152105 or GRMZM5G854500 or GRMZM2G104626 or GRMZM5G854500 or AC233893.1_FGP003 or GRMZM5G854500 or GRMZM2G036411 or GRMZM5G854500 or GRMZM2G060481 or GRMZM5G854500 or GRMZM2G393897 or GRMZM5G854500 or GRMZM2G108894 or GRMZM5G854500 or GRMZM2G072205 or GRMZM5G854500 or GRMZM2G135498 or GRMZM5G854500 or GRMZM2G168304 or GRMZM5G854500 or GRMZM2G160417 or GRMZM5G854500 or GRMZM2G156620 or GRMZM5G854500 or GRMZM2G477683 or GRMZM5G854500 or GRMZM2G007757 or GRMZM5G854500 or GRMZM2G569948 or GRMZM5G854500 or GRMZM5G894016 or GRMZM5G854500 or GRMZM2G003501 or GRMZM5G854500 or GRMZM2G062718 or GRMZM5G854500 or GRMZM2G409312 or GRMZM5G854500 or GRMZM2G022563 or GRMZM5G854500 or GRMZM2G124335 or GRMZM5G854500 or GRMZM2G445602 or GRMZM5G854500 or GRMZM2G164974 or GRMZM5G854500 or GRMZM2G149636 or GRMZM5G854500 or GRMZM2G003138 or GRMZM5G854500 or GRMZM2G063024 or GRMZM5G854500 or GRMZM2G380650 or GRMZM5G854500 or GRMZM2G167438 or GRMZM2G151476 or GRMZM2G152105 or GRMZM2G151476 or GRMZM2G104626 or GRMZM2G151476 or AC233893.1_FGP003 or GRMZM2G151476 or GRMZM2G036411 or GRMZM2G151476 or GRMZM2G060481 or GRMZM2G151476 or GRMZM2G393897 or GRMZM2G151476 or GRMZM2G108894 or GRMZM2G151476 or GRMZM2G072205 or GRMZM2G151476 or GRMZM2G135498 or GRMZM2G151476 or GRMZM2G168304 or GRMZM2G151476 or GRMZM2G160417 or GRMZM2G151476 or GRMZM2G156620 or GRMZM2G151476 or GRMZM2G477683 or GRMZM2G151476 or GRMZM2G007757 or GRMZM2G151476 or GRMZM2G569948 or GRMZM2G151476 or GRMZM5G894016 or GRMZM2G151476 or GRMZM2G003501 or GRMZM2G151476 or GRMZM2G062718 or GRMZM2G151476 or GRMZM2G409312 or GRMZM2G151476 or GRMZM2G022563 or GRMZM2G151476 or GRMZM2G124335 or GRMZM2G151476 or GRMZM2G445602 or GRMZM2G151476 or GRMZM2G164974 or GRMZM2G151476 or GRMZM2G149636 or GRMZM2G151476 or GRMZM2G003138 or GRMZM2G151476 or GRMZM2G063024 or GRMZM2G151476 or GRMZM2G380650 or GRMZM2G151476 or GRMZM2G167438 or GRMZM2G152105 or GRMZM2G104626 or GRMZM2G152105 or AC233893.1_FGP003 or GRMZM2G152105 or GRMZM2G036411 or GRMZM2G152105 or GRMZM2G060481 or GRMZM2G152105 or GRMZM2G393897 or GRMZM2G152105 or GRMZM2G108894 or GRMZM2G152105 or GRMZM2G072205 or GRMZM2G152105 or GRMZM2G135498 or GRMZM2G152105 or GRMZM2G168304 or GRMZM2G152105 or GRMZM2G160417 or GRMZM2G152105 or GRMZM2G156620 or GRMZM2G152105 or GRMZM2G477683 or GRMZM2G152105 or GRMZM2G007757 or GRMZM2G152105 or GRMZM2G569948 or GRMZM2G152105 or GRMZM5G894016 or GRMZM2G152105 or GRMZM2G003501 or GRMZM2G152105 or GRMZM2G062718 or GRMZM2G152105 or GRMZM2G409312 or GRMZM2G152105 or GRMZM2G022563 or GRMZM2G152105 or GRMZM2G124335 or GRMZM2G152105 or GRMZM2G445602 or GRMZM2G152105 or GRMZM2G164974 or GRMZM2G152105 or GRMZM2G149636 or GRMZM2G152105 or GRMZM2G003138 or GRMZM2G152105 or GRMZM2G063024 or GRMZM2G152105 or GRMZM2G380650 or GRMZM2G152105 or GRMZM2G167438 or GRMZM2G104626 or AC233893.1_FGP003 or GRMZM2G104626 or GRMZM2G036411 or GRMZM2G104626 or GRMZM2G060481 or GRMZM2G104626 or GRMZM2G393897 or GRMZM2G104626 or GRMZM2G108894 or GRMZM2G104626 or GRMZM2G072205 or GRMZM2G104626 or GRMZM2G135498 or GRMZM2G104626 or GRMZM2G168304 or GRMZM2G104626 or GRMZM2G160417 or GRMZM2G104626 or GRMZM2G156620 or GRMZM2G104626 or GRMZM2G477683 or GRMZM2G104626 or GRMZM2G007757 or GRMZM2G104626 or GRMZM2G569948 or GRMZM2G104626 or GRMZM5G894016 or GRMZM2G104626 or GRMZM2G003501 or GRMZM2G104626 or GRMZM2G062718 or GRMZM2G104626 or GRMZM2G409312 or GRMZM2G104626 or GRMZM2G022563 or GRMZM2G104626 or GRMZM2G124335 or GRMZM2G104626 or GRMZM2G445602 or GRMZM2G104626 or GRMZM2G164974 or GRMZM2G104626 or GRMZM2G149636 or GRMZM2G104626 or GRMZM2G003138 or GRMZM2G104626 or GRMZM2G063024 or GRMZM2G104626 or GRMZM2G380650 or GRMZM2G104626 or GRMZM2G167438 or AC233893.1_FGP003 or GRMZM2G036411 or AC233893.1_FGP003 or GRMZM2G060481 or AC233893.1_FGP003 or GRMZM2G393897 or AC233893.1_FGP003 or GRMZM2G108894 or AC233893.1_FGP003 or GRMZM2G072205 or AC233893.1_FGP003 or GRMZM2G135498 or AC233893.1_FGP003 or GRMZM2G168304 or AC233893.1_FGP003 or GRMZM2G160417 or AC233893.1_FGP003 or GRMZM2G156620 or AC233893.1_FGP003 or GRMZM2G477683 or AC233893.1_FGP003 or GRMZM2G007757 or AC233893.1_FGP003 or GRMZM2G569948 or AC233893.1_FGP003 or GRMZM5G894016 or AC233893.1_FGP003 or GRMZM2G003501 or AC233893.1_FGP003 or GRMZM2G062718 or AC233893.1_FGP003 or GRMZM2G409312 or AC233893.1_FGP003 or GRMZM2G022563 or AC233893.1_FGP003 or GRMZM2G124335 or AC233893.1_FGP003 or GRMZM2G445602 or AC233893.1_FGP003 or GRMZM2G164974 or AC233893.1_FGP003 or GRMZM2G149636 or AC233893.1_FGP003 or GRMZM2G003138 or AC233893.1_FGP003 or GRMZM2G063024 or AC233893.1_FGP003 or GRMZM2G380650 or AC233893.1_FGP003 or GRMZM2G167438 or GRMZM2G036411 or GRMZM2G060481 or GRMZM2G036411 or GRMZM2G393897 or GRMZM2G036411 or GRMZM2G108894 or GRMZM2G036411 or GRMZM2G072205 or GRMZM2G036411 or GRMZM2G135498 or GRMZM2G036411 or GRMZM2G168304 or GRMZM2G036411 or GRMZM2G160417 or GRMZM2G036411 or GRMZM2G156620 or GRMZM2G036411 or GRMZM2G477683 or GRMZM2G036411 or GRMZM2G007757 or GRMZM2G036411 or GRMZM2G569948 or GRMZM2G036411 or GRMZM5G894016 or GRMZM2G036411 or GRMZM2G003501 or GRMZM2G036411 or GRMZM2G062718 or GRMZM2G036411 or GRMZM2G409312 or GRMZM2G036411 or GRMZM2G022563 or GRMZM2G036411 or GRMZM2G124335 or GRMZM2G036411 or GRMZM2G445602 or GRMZM2G036411 or GRMZM2G164974 or GRMZM2G036411 or GRMZM2G149636 or GRMZM2G036411 or GRMZM2G003138 or GRMZM2G036411 or GRMZM2G063024 or GRMZM2G036411 or GRMZM2G380650 or GRMZM2G036411 or GRMZM2G167438 or GRMZM2G060481 or GRMZM2G393897 or GRMZM2G060481 or GRMZM2G108894 or GRMZM2G060481 or GRMZM2G072205 or GRMZM2G060481 or GRMZM2G135498 or GRMZM2G060481 or GRMZM2G168304 or GRMZM2G060481 or GRMZM2G160417 or GRMZM2G060481 or GRMZM2G156620 or GRMZM2G060481 or GRMZM2G477683 or GRMZM2G060481 or GRMZM2G007757 or GRMZM2G060481 or GRMZM2G569948 or GRMZM2G060481 or GRMZM5G894016 or GRMZM2G060481 or GRMZM2G003501 or GRMZM2G060481 or GRMZM2G062718 or GRMZM2G060481 or GRMZM2G409312 or GRMZM2G060481 or GRMZM2G022563 or GRMZM2G060481 or GRMZM2G124335 or GRMZM2G060481 or GRMZM2G445602 or GRMZM2G060481 or GRMZM2G164974 or GRMZM2G060481 or GRMZM2G149636 or GRMZM2G060481 or GRMZM2G003138 or GRMZM2G060481 or GRMZM2G063024 or GRMZM2G060481 or GRMZM2G380650 or GRMZM2G060481 or GRMZM2G167438 or GRMZM2G393897 or GRMZM2G108894 or GRMZM2G393897 or GRMZM2G072205 or GRMZM2G393897 or GRMZM2G135498 or GRMZM2G393897 or GRMZM2G168304 or GRMZM2G393897 or GRMZM2G160417 or GRMZM2G393897 or GRMZM2G156620 or GRMZM2G393897 or GRMZM2G477683 or GRMZM2G393897 or GRMZM2G007757 or GRMZM2G393897 or GRMZM2G569948 or GRMZM2G393897 or GRMZM5G894016 or GRMZM2G393897 or GRMZM2G003501 or GRMZM2G393897 or GRMZM2G062718 or GRMZM2G393897 or GRMZM2G409312 or GRMZM2G393897 or GRMZM2G022563 or GRMZM2G393897 or GRMZM2G124335 or GRMZM2G393897 or GRMZM2G445602 or GRMZM2G393897 or GRMZM2G164974 or GRMZM2G393897 or GRMZM2G149636 or GRMZM2G393897 or GRMZM2G003138 or GRMZM2G393897 or GRMZM2G063024 or GRMZM2G393897 or GRMZM2G380650 or GRMZM2G393897 or GRMZM2G167438 or GRMZM2G108894 or GRMZM2G072205 or GRMZM2G108894 or GRMZM2G135498 or GRMZM2G108894 or GRMZM2G168304 or GRMZM2G108894 or GRMZM2G160417 or GRMZM2G108894 or GRMZM2G156620 or GRMZM2G108894 or GRMZM2G477683 or GRMZM2G108894 or GRMZM2G007757 or GRMZM2G108894 or GRMZM2G569948 or GRMZM2G108894 or GRMZM5G894016 or GRMZM2G108894 or GRMZM2G003501 or GRMZM2G108894 or GRMZM2G062718 or GRMZM2G108894 or GRMZM2G409312 or GRMZM2G108894 or GRMZM2G022563 or GRMZM2G108894 or GRMZM2G124335 or GRMZM2G108894 or GRMZM2G445602 or GRMZM2G108894 or GRMZM2G164974 or GRMZM2G108894 or GRMZM2G149636 or GRMZM2G108894 or GRMZM2G003138 or GRMZM2G108894 or GRMZM2G063024 or GRMZM2G108894 or GRMZM2G380650 or GRMZM2G108894 or GRMZM2G167438 or GRMZM2G072205 or GRMZM2G135498 or GRMZM2G072205 or GRMZM2G168304 or GRMZM2G072205 or GRMZM2G160417 or GRMZM2G072205 or GRMZM2G156620 or GRMZM2G072205 or GRMZM2G477683 or GRMZM2G072205 or GRMZM2G007757 or GRMZM2G072205 or GRMZM2G569948 or GRMZM2G072205 or GRMZM5G894016 or GRMZM2G072205 or GRMZM2G003501 or GRMZM2G072205 or GRMZM2G062718 or GRMZM2G072205 or GRMZM2G409312 or GRMZM2G072205 or GRMZM2G022563 or GRMZM2G072205 or GRMZM2G124335 or GRMZM2G072205 or GRMZM2G445602 or GRMZM2G072205 or GRMZM2G164974 or GRMZM2G072205 or GRMZM2G149636 or GRMZM2G072205 or GRMZM2G003138 or GRMZM2G072205 or GRMZM2G063024 or GRMZM2G072205 or GRMZM2G380650 or GRMZM2G072205 or GRMZM2G167438 or GRMZM2G135498 or GRMZM2G168304 or GRMZM2G135498 or GRMZM2G160417 or GRMZM2G135498 or GRMZM2G156620 or GRMZM2G135498 or GRMZM2G477683 or GRMZM2G135498 or GRMZM2G007757 or GRMZM2G135498 or GRMZM2G569948 or GRMZM2G135498 or GRMZM5G894016 or GRMZM2G135498 or GRMZM2G003501 or GRMZM2G135498 or GRMZM2G062718 or GRMZM2G135498 or GRMZM2G409312 or GRMZM2G135498 or GRMZM2G022563 or GRMZM2G135498 or GRMZM2G124335 or GRMZM2G135498 or GRMZM2G445602 or GRMZM2G135498 or GRMZM2G164974 or GRMZM2G135498 or GRMZM2G149636 or GRMZM2G135498 or GRMZM2G003138 or GRMZM2G135498 or GRMZM2G063024 or GRMZM2G135498 or GRMZM2G380650 or GRMZM2G135498 or GRMZM2G167438 or GRMZM2G168304 or GRMZM2G160417 or GRMZM2G168304 or GRMZM2G156620 or GRMZM2G168304 or GRMZM2G477683 or GRMZM2G168304 or GRMZM2G007757 or GRMZM2G168304 or GRMZM2G569948 or GRMZM2G168304 or GRMZM5G894016 or GRMZM2G168304 or GRMZM2G003501 or GRMZM2G168304 or GRMZM2G062718 or GRMZM2G168304 or GRMZM2G409312 or GRMZM2G168304 or GRMZM2G022563 or GRMZM2G168304 or GRMZM2G124335 or GRMZM2G168304 or GRMZM2G445602 or GRMZM2G168304 or GRMZM2G164974 or GRMZM2G168304 or GRMZM2G149636 or GRMZM2G168304 or GRMZM2G003138 or GRMZM2G168304 or GRMZM2G063024 or GRMZM2G168304 or GRMZM2G380650 or GRMZM2G168304 or GRMZM2G167438 or GRMZM2G160417 or GRMZM2G156620 or GRMZM2G160417 or GRMZM2G477683 or GRMZM2G160417 or GRMZM2G007757 or GRMZM2G160417 or GRMZM2G569948 or GRMZM2G160417 or GRMZM5G894016 or GRMZM2G160417 or GRMZM2G003501 or GRMZM2G160417 or GRMZM2G062718 or GRMZM2G160417 or GRMZM2G409312 or GRMZM2G160417 or GRMZM2G022563 or GRMZM2G160417 or GRMZM2G124335 or GRMZM2G160417 or GRMZM2G445602 or GRMZM2G160417 or GRMZM2G164974 or GRMZM2G160417 or GRMZM2G149636 or GRMZM2G160417 or GRMZM2G003138 or GRMZM2G160417 or GRMZM2G063024 or GRMZM2G160417 or GRMZM2G380650 or GRMZM2G160417 or GRMZM2G167438 or GRMZM2G156620 or GRMZM2G477683 or GRMZM2G156620 or GRMZM2G007757 or GRMZM2G156620 or GRMZM2G569948 or GRMZM2G156620 or GRMZM5G894016 or GRMZM2G156620 or GRMZM2G003501 or GRMZM2G156620 or GRMZM2G062718 or GRMZM2G156620 or GRMZM2G409312 or GRMZM2G156620 or GRMZM2G022563 or GRMZM2G156620 or GRMZM2G124335 or GRMZM2G156620 or GRMZM2G445602 or GRMZM2G156620 or GRMZM2G164974 or GRMZM2G156620 or GRMZM2G149636 or GRMZM2G156620 or GRMZM2G003138 or GRMZM2G156620 or GRMZM2G063024 or GRMZM2G156620 or GRMZM2G380650 or GRMZM2G156620 or GRMZM2G167438 or GRMZM2G477683 or GRMZM2G007757 or GRMZM2G477683 or GRMZM2G569948 or GRMZM2G477683 or GRMZM5G894016 or GRMZM2G477683 or GRMZM2G003501 or GRMZM2G477683 or GRMZM2G062718 or GRMZM2G477683 or GRMZM2G409312 or GRMZM2G477683 or GRMZM2G022563 or GRMZM2G477683 or GRMZM2G124335 or GRMZM2G477683 or GRMZM2G445602 or GRMZM2G477683 or GRMZM2G164974 or GRMZM2G477683 or GRMZM2G149636 or GRMZM2G477683 or GRMZM2G003138 or GRMZM2G477683 or GRMZM2G063024 or GRMZM2G477683 or GRMZM2G380650 or GRMZM2G477683 or GRMZM2G167438 or GRMZM2G007757 or GRMZM2G569948 or GRMZM2G007757 or GRMZM5G894016 or GRMZM2G007757 or GRMZM2G003501 or GRMZM2G007757 or GRMZM2G062718 or GRMZM2G007757 or GRMZM2G409312 or GRMZM2G007757 or GRMZM2G022563 or GRMZM2G007757 or GRMZM2G124335 or GRMZM2G007757 or GRMZM2G445602 or GRMZM2G007757 or GRMZM2G164974 or GRMZM2G007757 or GRMZM2G149636 or GRMZM2G007757 or GRMZM2G003138 or GRMZM2G007757 or GRMZM2G063024 or GRMZM2G007757 or GRMZM2G380650 or GRMZM2G007757 or GRMZM2G167438 or GRMZM2G569948 or GRMZM5G894016 or GRMZM2G569948 or GRMZM2G003501 or GRMZM2G569948 or GRMZM2G062718 or GRMZM2G569948 or GRMZM2G409312 or GRMZM2G569948 or GRMZM2G022563 or GRMZM2G569948 or GRMZM2G124335 or GRMZM2G569948 or GRMZM2G445602 or GRMZM2G569948 or GRMZM2G164974 or GRMZM2G569948 or GRMZM2G149636 or GRMZM2G569948 or GRMZM2G003138 or GRMZM2G569948 or GRMZM2G063024 or GRMZM2G569948 or GRMZM2G380650 or GRMZM2G569948 or GRMZM2G167438 or GRMZM5G894016 or GRMZM2G003501 or GRMZM5G894016 or GRMZM2G062718 or GRMZM5G894016 or GRMZM2G409312 or GRMZM5G894016 or GRMZM2G022563 or GRMZM5G894016 or GRMZM2G124335 or GRMZM5G894016 or GRMZM2G445602 or GRMZM5G894016 or GRMZM2G164974 or GRMZM5G894016 or GRMZM2G149636 or GRMZM5G894016 or GRMZM2G003138 or GRMZM5G894016 or GRMZM2G063024 or GRMZM5G894016 or GRMZM2G380650 or GRMZM5G894016 or GRMZM2G167438 or GRMZM2G003501 or GRMZM2G062718 or GRMZM2G003501 or GRMZM2G409312 or GRMZM2G003501 or GRMZM2G022563 or GRMZM2G003501 or GRMZM2G124335 or GRMZM2G003501 or GRMZM2G445602 or GRMZM2G003501 or GRMZM2G164974 or GRMZM2G003501 or GRMZM2G149636 or GRMZM2G003501 or GRMZM2G003138 or GRMZM2G003501 or GRMZM2G063024 or GRMZM2G003501 or GRMZM2G380650 or GRMZM2G003501 or GRMZM2G167438 or GRMZM2G062718 or GRMZM2G409312 or GRMZM2G062718 or GRMZM2G022563 or GRMZM2G062718 or GRMZM2G124335 or GRMZM2G062718 or GRMZM2G445602 or GRMZM2G062718 or GRMZM2G164974 or GRMZM2G062718 or GRMZM2G149636 or GRMZM2G062718 or GRMZM2G003138 or GRMZM2G062718 or GRMZM2G063024 or GRMZM2G062718 or GRMZM2G380650 or GRMZM2G062718 or GRMZM2G167438 or GRMZM2G409312 or GRMZM2G022563 or GRMZM2G409312 or GRMZM2G124335 or GRMZM2G409312 or GRMZM2G445602 or GRMZM2G409312 or GRMZM2G164974 or GRMZM2G409312 or GRMZM2G149636 or GRMZM2G409312 or GRMZM2G003138 or GRMZM2G409312 or GRMZM2G063024 or GRMZM2G409312 or GRMZM2G380650 or GRMZM2G409312 or GRMZM2G167438 or GRMZM2G022563 or GRMZM2G124335 or GRMZM2G022563 or GRMZM2G445602 or GRMZM2G022563 or GRMZM2G164974 or GRMZM2G022563 or GRMZM2G149636 or GRMZM2G022563 or GRMZM2G003138 or GRMZM2G022563 or GRMZM2G063024 or GRMZM2G022563 or GRMZM2G380650 or GRMZM2G022563 or GRMZM2G167438 or GRMZM2G124335 or GRMZM2G445602 or GRMZM2G124335 or GRMZM2G164974 or GRMZM2G124335 or GRMZM2G149636 or GRMZM2G124335 or GRMZM2G003138 or GRMZM2G124335 or GRMZM2G063024 or GRMZM2G124335 or GRMZM2G380650 or GRMZM2G124335 or GRMZM2G167438 or GRMZM2G445602 or GRMZM2G164974 or GRMZM2G445602 or GRMZM2G149636 or GRMZM2G445602 or GRMZM2G003138 or GRMZM2G445602 or GRMZM2G063024 or GRMZM2G445602 or GRMZM2G380650 or GRMZM2G445602 or GRMZM2G167438 or GRMZM2G164974 or GRMZM2G149636 or GRMZM2G164974 or GRMZM2G003138 or GRMZM2G164974 or GRMZM2G063024 or GRMZM2G164974 or GRMZM2G380650 or GRMZM2G164974 or GRMZM2G167438 or GRMZM2G149636 or GRMZM2G003138 or GRMZM2G149636 or GRMZM2G063024 or GRMZM2G149636 or GRMZM2G380650 or GRMZM2G149636 or GRMZM2G167438 or GRMZM2G003138 or GRMZM2G063024 or GRMZM2G003138 or GRMZM2G380650 or GRMZM2G003138 or GRMZM2G167438 or GRMZM2G063024 or GRMZM2G380650 or GRMZM2G063024 or GRMZM2G167438 or GRMZM2G380650 or GRMZM2G167438